Path2Models BMID000000142191: Retinol metabolism
Organism: Neisseria gonorrhoeae TCDC-NG08107
2 reactions and 2 genes.
The model assigns no subsystems; reactions are grouped by the KEGG pathway of their KEGG reaction, so a group may be only a fragment of its pathway. Arrows are two-way because the pipeline did not curate directions.

1. retinol:NAD+ oxidoreductase, EC 1.1.1.1, 1.1.1.105
   H(+) + NADH(2-) + retinal ⇌ all-trans-retinol + NAD(+)  (intracellular)
   Genes: NGTW08_1023 or NGTW08_1024

2. retinol: NADP+ oxidoreductase, EC 1.1.1.-, 1.1.1.105, 1.1.1.300
   H(+) + retinal + NADPH ⇌ all-trans-retinol + NADP(+)  (intracellular)
   Genes: NGTW08_1023 or NGTW08_1024